1,3-propanediol biosynthesis (engineered) in Alistipes shahii WAL 8301
Subsystem of Generated by homology with MetaCyc database (JunGeng/Microbiota-D3), a genome-scale metabolic model of Alistipes shahii WAL 8301. It holds 5 reactions and 6 genes.

1. 1,3-propanediol dehydrogenase (RXN0-6487)
   1,3-propanediol + NADP+ ⇌ 3-hydroxypropionaldehyde + NADPH + H+  (system)
   Genes: NQ492_RS03260
   Rhea 35602

2. glucokinase;alpha-D-glucopyranose 6-kinase;ATP:D-glucose 6-phosphotransferase;hexokinase (GLUCOKIN-RXN), EC 2.7.1.1, 2.7.1.2
   ATP + D-Glucose → ADP + D-glucose-6-phosphate + H+  (system)
   Genes: NQ492_RS13400 or NQ492_RS08415
   Rhea 17825; KEGG R01786, R00299

3. phosphohexose isomerase;phosphoglucose isomerase;glucose-6-phosphate isomerase;Glucose-6-phosphate isomerase;glucose 6-phosphate isomerase (PGLUCISOM-RXN), EC 5.3.1.9
   D-glucose-6-phosphate ⇌ beta-D-fructofuranose 6-phosphate  (system)
   Genes: NQ492_RS04775
   Rhea 11819; KEGG R00771

4. 6-phosphofructokinase;6-phosphofructose kinase (6PFRUCTPHOS-RXN), EC 2.7.1.11
   ATP + beta-D-fructofuranose 6-phosphate → ADP + beta-D-fructose 1,6-bisphosphate + H+  (system)
   Genes: pfkA
   Rhea 16110; KEGG R00756

5. fructose-bisphosphate aldolase;fructose-1,6-bisphosphate aldolase;D-fructose-1,6-bisphosphate D-glyceraldehyde-3-phosphate-lyase (glycerone-phosphate-forming);fructose bisphosphate aldolase;D-fructose 1,6-bisphosphate aldolase (F16ALDOLASE-RXN), EC 4.1.2.13
   beta-D-fructose 1,6-bisphosphate ⇌ glycerone phosphate + D-glyceraldehyde 3-phosphate  (system)
   Genes: NQ492_RS15790
   Rhea 14732; KEGG R01068